EMBL GEMs Rubrobacter xylanophilus DSM 9941: Folate Metabolism
Organism: Rubrobacter xylanophilus DSM 9941
11 reactions and 12 genes.
The model file names no subsystems; reactions are grouped by the subsystem or pathway that their identifiers have in BiGG, VMH, KEGG or MetaCyc, so a group may be only a fragment of its pathway.

- ATP + Formate + 5,6,7,8-Tetrahydrofolate => 10-Formyltetrahydrofolate + ADP + Phosphate in the cytosol. Formate-tetrahydrofolate ligase (EC 6.3.4.3), encoded by WP_011563752.1 or WP_011564547.1.
- H2O + 5,10-Methenyltetrahydrofolate <=> 10-Formyltetrahydrofolate + H+ in the cytosol. Methenyltetrahydrofolate cyclohydrolase (EC 3.5.4.9), encoded by WP_011563752.1 or WP_011563813.1.
- Glycolaldehyde + H2O + Nicotinamide adenine dinucleotide => Glycolate + 2 H+ + Nicotinamide adenine dinucleotide - reduced in the cytosol. Glycolaldehyde dehydrogenase (EC 1.2.1.21), encoded by WP_011563889.1 or WP_011564540.1.
- Glycine + Nicotinamide adenine dinucleotide + 5,6,7,8-Tetrahydrofolate => CO2 + 5,10-Methylenetetrahydrofolate + Nicotinamide adenine dinucleotide - reduced + Ammonium in the cytosol. Glycine Cleavage System (EC 2.1.2.10), encoded by WP_041329385.1.
- 5,10-Methylenetetrahydrofolate + Nicotinamide adenine dinucleotide phosphate <=> 5,10-Methenyltetrahydrofolate + Nicotinamide adenine dinucleotide phosphate - reduced in the cytosol. Methylenetetrahydrofolate dehydrogenase (NADP) (EC 1.5.1.5), encoded by WP_011563813.1.
- H2O + 5,10-Methenyltetrahydrofolate => 5-Formyltetrahydrofolate + H+ in the cytosol. Tetrahydrofolate aminomethyltransferase (EC 2.1.2.10), no gene assigned.
- 5-Formyltetrahydrofolate + H+ => H2O + 5,10-Methenyltetrahydrofolate in the cytosol. Aminomethyltransferase (EC 2.1.2.10), encoded by WP_011566094.1.
- 5-Formyltetrahydrofolate + ATP => ADP + 5,10-Methenyltetrahydrofolate + Phosphate in the cytosol. 5 formethyltetrahydrofolate cyclo ligase (EC 6.3.3.2), encoded by WP_083759955.1.
- 2 H+ + 5,10-Methylenetetrahydrofolate + Nicotinamide adenine dinucleotide phosphate - reduced => 5-Methyltetrahydrofolate + Nicotinamide adenine dinucleotide phosphate in the cytosol. 5 10 methylenetetrahydrofolatereductase  NADPH (EC 1.5.1.20), encoded by WP_011563751.1 or WP_011563828.1.
- ATP + 2 Amino 4 hydroxy 6 hydroxymethyl 7 8 dihydropteridine => AMP + H+ + 2 Amino 4 hydroxy 6 hydroxymethyl 7 8 dihydropteridine diphosphate in the cytosol. 2-amino-4-hydroxy-6-hydroxymethyldihydropteridine diphosphokinase, encoded by WP_011565141.1.
- 4-Aminobenzoate + 2 Amino 4 hydroxy 6 hydroxymethyl 7 8 dihydropteridine diphosphate => Dihydropteroate + Diphosphate in the cytosol. Dihydropteroate synthase (EC 2.5.1.15), encoded by WP_011565142.1.